KBase model GCF_000309885.1: Valine, leucine and isoleucine degradation
Organism: Thermus oshimai JL-2
19 reactions and 18 genes.
The model file names no subsystems; reactions are grouped by the subsystem or pathway that their identifiers have in BiGG, VMH, KEGG or MetaCyc, so a group may be only a fragment of its pathway.

1. (2S,3S)-3-hydroxy-2-methylbutanoyl-CoA:NAD+ oxidoreductase (rxn02933_c0), EC 1.1.1.178, 1.1.1.35
   NAD + 2-methyl-3-hydroxy-butyryl-CoA <-> NADH + H+ + 2-Methylacetoacetyl-CoA  (cytosol)
   Genes: THEOS_RS07605

2. acetyl-CoA:propanoyl-CoA 2-C-acetyltransferase (rxn00676_c0), EC 2.3.1.16, 2.3.1.9
   Acetyl-CoA + Propionyl-CoA <-> CoA + 2-Methylacetoacetyl-CoA  (cytosol)
   Genes: THEOS_RS05860 and THEOS_RS05020 and THEOS_RS03885 and THEOS_RS07600

3. 2-methylpropanoyl-CoA:enzyme N6-(dihydrolipoyl)lysine S-(2-methylpropanoyl)transferase (rxn01925_c0), EC 2.3.1.168
   Dihydrolipoamide + Isobutyryl-CoA <-> CoA + S-(2-Methylpropionyl)-dihydrolipoamide  (cytosol)
   Genes: THEOS_RS10385

4. rxn07431 (rxn07431_c0), EC 1.2.4.4
   Lipoamide + 2-Methyl-1-hydroxypropyl-TPP <-> TPP + S-(2-Methylpropionyl)-dihydrolipoamide  (cytosol)
   Genes: THEOS_RS10400 and THEOS_RS10405

5. rxn07434 (rxn07434_c0), EC 1.2.4.4
   TPP + H+ + 3MOP -> CO2 + 2-Methyl-1-hydroxybutyl-TPP  (cytosol)
   Genes: THEOS_RS10400 and THEOS_RS10405

6. rxn07435 (rxn07435_c0), EC 1.2.4.4
   Lipoamide + 2-Methyl-1-hydroxybutyl-TPP <-> TPP + S-(2-Methylbutanoyl)-dihydrolipoamide-E  (cytosol)
   Genes: THEOS_RS10400 and THEOS_RS10405

7. rxn07433 (rxn07433_c0), EC 1.2.4.4
   Lipoamide + 3-Methyl-1-hydroxybutyl-TPP <-> TPP + S-(3-Methylbutanoyl)-dihydrolipoamide-E  (cytosol)
   Genes: THEOS_RS10400 and THEOS_RS10405

8. rxn07430 (rxn07430_c0), EC 1.2.4.4
   TPP + H+ + 3-Methyl-2-oxobutanoate -> CO2 + 2-Methyl-1-hydroxypropyl-TPP  (cytosol)
   Genes: THEOS_RS10400 and THEOS_RS10405

9. rxn07432 (rxn07432_c0), EC 1.2.4.4
   TPP + H+ + 4MOP -> CO2 + 3-Methyl-1-hydroxybutyl-TPP  (cytosol)
   Genes: THEOS_RS10405 and THEOS_RS10400

10. 3-methylbutanoyl-CoA:enzyme N6-(dihydrolipoyl)lysine S-(3-methylbutanoyl)transferase (rxn06586_c0), EC 2.3.1.168
   Dihydrolipoamide + Isovaleryl-CoA <-> CoA + S-(3-Methylbutanoyl)-dihydrolipoamide-E  (cytosol)
   Genes: THEOS_RS10385

11. (S)-2-methylbutanoyl-CoA:enzyme N6-(dihydrolipoyl)lysine S-(2-methylbutanoyl)transferase (rxn06335_c0), EC 2.3.1.168
   Dihydrolipoamide + 2-Methylbutyryl-CoA <-> CoA + S-(2-Methylbutanoyl)-dihydrolipoamide-E  (cytosol)
   Genes: THEOS_RS10385

12. L-Isoleucine:2-oxoglutarate aminotransferase (rxn01575_c0), EC 2.6.1.42
   2-Oxoglutarate + L-Isoleucine <-> L-Glutamate + 3MOP  (cytosol)
   Genes: THEOS_RS01210

13. L-Valine:2-oxoglutarate aminotransferase (rxn00903_c0), EC 2.6.1.42, 2.6.1.6
   2-Oxoglutarate + L-Valine <-> L-Glutamate + 3-Methyl-2-oxobutanoate  (cytosol)
   Genes: THEOS_RS01210

14. L-Leucine:2-oxoglutarate aminotransferase (rxn00806_c0), EC 2.6.1.42, 2.6.1.6, 2.6.1.67
   2-Oxoglutarate + L-Leucine <-> L-Glutamate + 4MOP  (cytosol)
   Genes: THEOS_RS01210

15. (S)-3-Hydroxyisobutyryl-CoA hydro-lyase (rxn02949_c0), EC 4.2.1.17
   H2O + Methacrylyl-CoA <-> (S)-3-Hydroxyisobutyryl-CoA  (cytosol)
   Genes: THEOS_RS08875 and THEOS_RS00685 and THEOS_RS10470 and THEOS_RS03840

16. (2S,3S)-3-Hydroxy-2-methylbutanoyl-CoA hydro-liase (rxn02934_c0), EC 4.2.1.17
   2-methyl-3-hydroxy-butyryl-CoA <-> H2O + Tiglyl-CoA  (cytosol)
   Genes: (THEOS_RS08875 and THEOS_RS00685 and THEOS_RS10470 and THEOS_RS03840) or THEOS_RS07605

17. L-Alanine:3-oxopropanoate aminotransferase (rxn02925_c0), EC 2.6.1.18
   L-Alanine + 3-Oxo-2-methylpropanoate <-> Pyruvate + L-3-Amino-isobutyrate  (cytosol)
   Genes: THEOS_RS06820

18. (R)-Methylmalonyl-CoA CoA-carbonylmutase (rxn00602_c0), EC 5.4.99.2
   L-methylmalonyl-CoA <-> Succinyl-CoA  (cytosol)
   Genes: THEOS_RS06320 and THEOS_RS06315 and THEOS_RS05780

19. 3-Methylcrotonoyl-CoA:carbon-dioxide ligase (ADP-forming) (rxn02889_c0), EC 6.4.1.4
   ATP + H2CO3 + Dimethylacryloyl-CoA <-> ADP + Phosphate + H+ + 3-Methylglutaconyl-CoA  (cytosol)
   Genes: THEOS_RS03185

Genes: THEOS_RS10400, THEOS_RS10405, THEOS_RS07605, THEOS_RS10385, THEOS_RS01210, THEOS_RS08875, THEOS_RS00685, THEOS_RS10470, THEOS_RS03840, THEOS_RS06820, THEOS_RS06320, THEOS_RS06315, THEOS_RS05780, THEOS_RS03185, THEOS_RS05860, THEOS_RS05020, THEOS_RS03885, THEOS_RS07600